Transport, periplasmatic in Escherichia coli KTE199 (part 1 of 6)
Subsystem of AGORA2 Escherichia coli KTE199, a genome-scale metabolic model of Escherichia coli KTE199, version 2.01. It holds 1157 reactions.

- 1,5-Diaminopentane [extracellular space] <-> 1,5-Diaminopentane [periplasm]. 1,5-Diaminopentane diffusion extracellular to periplasm, no gene assigned.
- 1,5-Diaminopentane [cytosol] + H+ [periplasm] + L-lysine [periplasm] <-> 1,5-Diaminopentane [periplasm] + H+ [cytosol] + L-lysine [cytosol]. Lysine/Cadaverine antiporter, periplasmatic, no gene assigned.
- H+ [periplasm] + L-lysine [periplasm] <-> H+ [cytosol] + L-lysine [cytosol]. L-lysine reversible transport via proton symport, periplasmatic, no gene assigned.
- H+ [periplasm] + L-lysine [cytosol] -> H+ [cytosol] + L-lysine [periplasm]. L-lysine transport out via proton antiport (cytoplasm to extracellular), periplasmatic, no gene assigned.
- L-lysine [extracellular space] <-> L-lysine [periplasm]. L-lysine diffusion extracellular to periplasm, no gene assigned.
- 1,5-Diaminopentane [cytosol] -> 1,5-Diaminopentane [periplasm]. 1,5-Diaminopentane (cadaverine) export, periplasmatic, no gene assigned.
- 1-hydroxy S-ibuprofen-glucuronide [extracellular space] <-> 1-hydroxy S-ibuprofen-glucuronide [periplasm]. 1-hydroxy S-ibuprofen-glucuronide diffusion extracellular to periplasm, no gene assigned.
- 1-hydroxy S-ibuprofen-glucuronide [periplasm] + H+ [periplasm] -> 1-hydroxy S-ibuprofen-glucuronide [cytosol] + H+ [cytosol]. Glucuronate transport in via proton symport (in),1-hydroxy S-ibuprofen-glucuronide, periplasmatic, no gene assigned.
- 1-hydroxy S-ibuprofen [cytosol] -> 1-hydroxy S-ibuprofen [periplasm]. beta-glucuronidase reaction product export,1-hydroxy S-ibuprofen, periplasmatic, no gene assigned.
- 1-hydroxy S-ibuprofen [extracellular space] <-> 1-hydroxy S-ibuprofen [periplasm]. 1-hydroxy S-ibuprofen diffusion extracellular to periplasm, no gene assigned.
- 1-OH-midazolam-glucuronide [extracellular space] <-> 1-OH-midazolam-glucuronide [periplasm]. 1-OH-midazolam-glucuronide diffusion extracellular to periplasm, no gene assigned.
- 1-OH-midazolam-glucuronide [periplasm] + H+ [periplasm] -> 1-OH-midazolam-glucuronide [cytosol] + H+ [cytosol]. Glucuronate transport in via proton symport 1-OH-midazolam-glucuronide, periplasmatic, no gene assigned.
- 1-OH-midazolam [cytosol] -> 1-OH-midazolam [periplasm]. beta-glucuronidase reaction product export 1-OH-midazolam, periplasmatic, no gene assigned.
- 1-OH-midazolam [extracellular space] <-> 1-OH-midazolam [periplasm]. 1-OH-midazolam diffusion extracellular to periplasm, no gene assigned.
- 2-Dehydro-3-deoxy-D-gluconate [extracellular space] <-> 2-Dehydro-3-deoxy-D-gluconate [periplasm]. 2-Dehydro-3-deoxy-D-gluconate diffusion extracellular to periplasm, no gene assigned.
- 2-Dehydro-3-deoxy-D-gluconate [periplasm] + H+ [periplasm] <-> 2-Dehydro-3-deoxy-D-gluconate [cytosol] + H+ [cytosol]. 2-dehydro-3-deoxy-D-gluconate transport via proton symport, reversible, periplasmatic, no gene assigned.
- 2-Demethylmenaquinone 8 [extracellular space] <-> 2-Demethylmenaquinone 8 [periplasm]. 2-Demethylmenaquinone 8 diffusion extracellular to periplasm, no gene assigned.
- 2-Demethylmenaquinone 8 [periplasm] + ATP [cytosol] + H2O [cytosol] -> 2-Demethylmenaquinone 8 [cytosol] + ADP [cytosol] + H+ [cytosol] + phosphate [cytosol]. 2-Demethylmenaquinone 8 uptake via ABC transporter, periplasmatic, no gene assigned.
- 2-hydroxy-atorvastatin-acyl-glucuronide [extracellular space] <-> 2-hydroxy-atorvastatin-acyl-glucuronide [periplasm]. 2-hydroxy-atorvastatin-acyl-glucuronide diffusion extracellular to periplasm, no gene assigned.
- 2-hydroxy-atorvastatin-acyl-glucuronide [periplasm] + H+ [periplasm] -> 2-hydroxy-atorvastatin-acyl-glucuronide [cytosol] + H+ [cytosol]. Glucuronate transport in via proton symport 2-hydroxy-atorvastatin-acyl-glucuronide, periplasmatic, no gene assigned.
- 2-hydroxy-atorvastatin-acid / ortho-hydroxy-atorvastatin acid [cytosol] -> 2-hydroxy-atorvastatin-acid / ortho-hydroxy-atorvastatin acid [periplasm]. beta-glucuronidase reaction product export 2-hydroxy-atorvastatin-acid / ortho-hydroxy-atorvastatin acid, periplasmatic, no gene assigned.
- 2-hydroxy-atorvastatin-acid / ortho-hydroxy-atorvastatin acid [extracellular space] <-> 2-hydroxy-atorvastatin-acid / ortho-hydroxy-atorvastatin acid [periplasm]. 2-hydroxy-atorvastatin-acid / ortho-hydroxy-atorvastatin acid diffusion extracellular to periplasm, no gene assigned.
- 2-hydroxy-atorvastatin-lactone-glucuronide [extracellular space] <-> 2-hydroxy-atorvastatin-lactone-glucuronide [periplasm]. 2-hydroxy-atorvastatin-lactone-glucuronide diffusion extracellular to periplasm, no gene assigned.
- 2-hydroxy-atorvastatin-lactone-glucuronide [periplasm] + H+ [periplasm] -> 2-hydroxy-atorvastatin-lactone-glucuronide [cytosol] + H+ [cytosol]. Glucuronate transport in via proton symport 2-hydroxy-atorvastatin-lactone-glucuronide, periplasmatic, no gene assigned.
- 2-hydroxy-atorvastatin-lactone / ortho-hydroxy-atorvastatin lactone [cytosol] -> 2-hydroxy-atorvastatin-lactone / ortho-hydroxy-atorvastatin lactone [periplasm]. beta-glucuronidase reaction product export 2-hydroxy-atorvastatin-lactone / ortho-hydroxy-atorvastatin lactone, periplasmatic, no gene assigned.
- 2-hydroxy-atorvastatin-lactone / ortho-hydroxy-atorvastatin lactone [extracellular space] <-> 2-hydroxy-atorvastatin-lactone / ortho-hydroxy-atorvastatin lactone [periplasm]. 2-hydroxy-atorvastatin-lactone / ortho-hydroxy-atorvastatin lactone diffusion extracellular to periplasm, no gene assigned.
- 2-hydroxy S-ibuprofen-glucuronide [extracellular space] <-> 2-hydroxy S-ibuprofen-glucuronide [periplasm]. 2-hydroxy S-ibuprofen-glucuronide diffusion extracellular to periplasm, no gene assigned.
- 2-hydroxy S-ibuprofen-glucuronide [periplasm] + H+ [periplasm] -> 2-hydroxy S-ibuprofen-glucuronide [cytosol] + H+ [cytosol]. Glucuronate transport in via proton symport (in),2-hydroxy S-ibuprofen-glucuronide, periplasmatic, no gene assigned.
- 2-hydroxy-S-ibuprofen [cytosol] -> 2-hydroxy-S-ibuprofen [periplasm]. beta-glucuronidase reaction product export,2-hydroxy-S-ibuprofen, periplasmatic, no gene assigned.
- 2-hydroxy-S-ibuprofen [extracellular space] <-> 2-hydroxy-S-ibuprofen [periplasm]. 2-hydroxy-S-ibuprofen diffusion extracellular to periplasm, no gene assigned.
- 2-Oxobutanoate [extracellular space] <-> 2-Oxobutanoate [periplasm]. 2-Oxobutanoate diffusion extracellular to periplasm, no gene assigned.
- 2-Oxobutanoate [periplasm] + H+ [periplasm] <-> 2-Oxobutanoate [cytosol] + H+ [cytosol]. 2-Oxobutanoate transport via proton symport, reversible, periplasmatic, no gene assigned.
- 2-Hydroxy Carbamazepine Glucuronide [extracellular space] <-> 2-Hydroxy Carbamazepine Glucuronide [periplasm]. 2-Hydroxy Carbamazepine Glucuronide diffusion extracellular to periplasm, no gene assigned.
- 2-Hydroxy Carbamazepine Glucuronide [periplasm] + H+ [periplasm] -> 2-Hydroxy Carbamazepine Glucuronide [cytosol] + H+ [cytosol]. Glucuronate transport in via proton symport 2-Hydroxy Carbamazepine Glucuronide, periplasmatic, no gene assigned.
- 2-Hydroxycarbamazepine [cytosol] -> 2-Hydroxycarbamazepine [periplasm]. beta-glucuronidase reaction product export 2-Hydroxycarbamazepine, periplasmatic, no gene assigned.
- 2-Hydroxycarbamazepine [extracellular space] <-> 2-Hydroxycarbamazepine [periplasm]. 2-Hydroxycarbamazepine diffusion extracellular to periplasm, no gene assigned.
- 2-Hydroxymetronidazole Glucuronide [extracellular space] <-> 2-Hydroxymetronidazole Glucuronide [periplasm]. 2-Hydroxymetronidazole Glucuronide diffusion extracellular to periplasm, no gene assigned.
- 2-Hydroxymetronidazole Glucuronide [periplasm] + H+ [periplasm] -> 2-Hydroxymetronidazole Glucuronide [cytosol] + H+ [cytosol]. Glucuronate transport in via proton symport 2-Hydroxymetronidazole Glucuronide, periplasmatic, no gene assigned.
- 2-Hydroxymetronidazole [cytosol] -> 2-Hydroxymetronidazole [periplasm]. beta-glucuronidase reaction product export 2-Hydroxymetronidazole, periplasmatic, no gene assigned.
- 2-Hydroxymetronidazole [extracellular space] <-> 2-Hydroxymetronidazole [periplasm]. 2-Hydroxymetronidazole diffusion extracellular to periplasm, no gene assigned.
- L-dopa [extracellular space] <-> L-dopa [periplasm]. L-dopa diffusion extracellular to periplasm, no gene assigned.
- L-dopa [periplasm] + Dopamine [cytosol] <-> L-dopa [cytosol] + Dopamine [periplasm]. L-Dopa/Dopamine antiport, periplasmatic, no gene assigned.
- Dopamine [extracellular space] <-> Dopamine [periplasm]. Dopamine diffusion extracellular to periplasm, no gene assigned.
- 3-hydroxy S-ibuprofen-glucuronide [extracellular space] <-> 3-hydroxy S-ibuprofen-glucuronide [periplasm]. 3-hydroxy S-ibuprofen-glucuronide diffusion extracellular to periplasm, no gene assigned.
- 3-hydroxy S-ibuprofen-glucuronide [periplasm] + H+ [periplasm] -> 3-hydroxy S-ibuprofen-glucuronide [cytosol] + H+ [cytosol]. Glucuronate transport in via proton symport (in),3-hydroxy S-ibuprofen-glucuronide, periplasmatic, no gene assigned.
- 3-hydroxy S-ibuprofen [cytosol] -> 3-hydroxy S-ibuprofen [periplasm]. beta-glucuronidase reaction product export,3-hydroxy S-ibuprofen, periplasmatic, no gene assigned.
- 3-hydroxy S-ibuprofen [extracellular space] <-> 3-hydroxy S-ibuprofen [periplasm]. 3-hydroxy S-ibuprofen diffusion extracellular to periplasm, no gene assigned.
- 3-methoxy-acetaminophen [cytosol] -> 3-methoxy-acetaminophen [periplasm]. beta-glucuronidase reaction product export 3-methoxy-acetaminophen, periplasmatic, no gene assigned.
- 3-methoxy-acetaminophen [extracellular space] <-> 3-methoxy-acetaminophen [periplasm]. 3-methoxy-acetaminophen diffusion extracellular to periplasm, no gene assigned.
- 3-Hydroxy Carbamazepine Glucuronide [extracellular space] <-> 3-Hydroxy Carbamazepine Glucuronide [periplasm]. 3-Hydroxy Carbamazepine Glucuronide diffusion extracellular to periplasm, no gene assigned.
- 3-Hydroxy Carbamazepine Glucuronide [periplasm] + H+ [periplasm] -> 3-Hydroxy Carbamazepine Glucuronide [cytosol] + H+ [cytosol]. Glucuronate transport in via proton symport 3-Hydroxy Carbamazepine Glucuronide, periplasmatic, no gene assigned.
- 3-Hydroxycarbamazepine [cytosol] -> 3-Hydroxycarbamazepine [periplasm]. beta-glucuronidase reaction product export 3-Hydroxycarbamazepine, periplasmatic, no gene assigned.
- 3-Hydroxycarbamazepine [extracellular space] <-> 3-Hydroxycarbamazepine [periplasm]. 3-Hydroxycarbamazepine diffusion extracellular to periplasm, no gene assigned.
- 3-Hydroxydesloratadine Glucuronide [extracellular space] <-> 3-Hydroxydesloratadine Glucuronide [periplasm]. 3-Hydroxydesloratadine Glucuronide diffusion extracellular to periplasm, no gene assigned.
- 3-Hydroxydesloratadine Glucuronide [periplasm] + H+ [periplasm] -> 3-Hydroxydesloratadine Glucuronide [cytosol] + H+ [cytosol]. Glucuronate transport in via proton symport 3-Hydroxydesloratadine Glucuronide, periplasmatic, no gene assigned.
- 3-Hydroxydesloratadine [cytosol] -> 3-Hydroxydesloratadine [periplasm]. beta-glucuronidase reaction product export 3-Hydroxydesloratadine, periplasmatic, no gene assigned.
- 3-Hydroxydesloratadine [extracellular space] <-> 3-Hydroxydesloratadine [periplasm]. 3-Hydroxydesloratadine diffusion extracellular to periplasm, no gene assigned.
- 3-Hydroxy N-Desethylamiodarone Glucuronide (3-Hydroxy_MDEA_Glc) (M15) [extracellular space] <-> 3-Hydroxy N-Desethylamiodarone Glucuronide (3-Hydroxy_MDEA_Glc) (M15) [periplasm]. 3-Hydroxy N-Desethylamiodarone Glucuronide (3-Hydroxy_MDEA_Glc) (M15) diffusion extracellular to periplasm, no gene assigned.
- 3-Hydroxy N-Desethylamiodarone Glucuronide (3-Hydroxy_MDEA_Glc) (M15) [periplasm] + H+ [periplasm] -> 3-Hydroxy N-Desethylamiodarone Glucuronide (3-Hydroxy_MDEA_Glc) (M15) [cytosol] + H+ [cytosol]. Glucuronate transport in via proton symport 3-Hydroxy N-Desethylamiodarone Glucuronide (3-Hydroxy_MDEA_Glc) (M15), periplasmatic, no gene assigned.
- 3-Hydroxy N-Desethylamiodarone (3-Hydroxy_MDEA) (M8) [cytosol] -> 3-Hydroxy N-Desethylamiodarone (3-Hydroxy_MDEA) (M8) [periplasm]. beta-glucuronidase reaction product export 3-Hydroxy N-Desethylamiodarone (3-Hydroxy_MDEA) (M8), periplasmatic, no gene assigned.
- 3-Hydroxy N-Desethylamiodarone (3-Hydroxy_MDEA) (M8) [extracellular space] <-> 3-Hydroxy N-Desethylamiodarone (3-Hydroxy_MDEA) (M8) [periplasm]. 3-Hydroxy N-Desethylamiodarone (3-Hydroxy_MDEA) (M8) diffusion extracellular to periplasm, no gene assigned.
- 3-Hydroxymorphinan O-Glucuronide [extracellular space] <-> 3-Hydroxymorphinan O-Glucuronide [periplasm]. 3-Hydroxymorphinan O-Glucuronide diffusion extracellular to periplasm, no gene assigned.
- 3-Hydroxymorphinan O-Glucuronide [periplasm] + H+ [periplasm] -> 3-Hydroxymorphinan O-Glucuronide [cytosol] + H+ [cytosol]. Glucuronate transport in via proton symport 3-Hydroxymorphinan O-Glucuronide, periplasmatic, no gene assigned.
- 3-Hydroxymorphinan [cytosol] -> 3-Hydroxymorphinan [periplasm]. beta-glucuronidase reaction product export 3-Hydroxymorphinan, periplasmatic, no gene assigned.
- 3-Hydroxymorphinan [extracellular space] <-> 3-Hydroxymorphinan [periplasm]. 3-Hydroxymorphinan diffusion extracellular to periplasm, no gene assigned.
- 4-Aminobutanoate [extracellular space] <-> 4-Aminobutanoate [periplasm]. 4-Aminobutanoate diffusion extracellular to periplasm, no gene assigned.
- 4-Aminobutanoate [periplasm] + H+ [periplasm] -> 4-Aminobutanoate [cytosol] + H+ [cytosol]. 4-aminobutyrate reversible transport in via proton symport, irreversible, periplasmatic, no gene assigned.
- 4-Aminobutanoate [cytosol] + L-glutamate [periplasm] <-> 4-Aminobutanoate [periplasm] + L-glutamate [cytosol]. 4-aminobutyrate/glutamate antiport, periplasmatic, no gene assigned.
- 4-Aminobenzoate [extracellular space] <-> 4-Aminobenzoate [periplasm]. 4-Aminobenzoate diffusion extracellular to periplasm, no gene assigned.
- 4-Aminobenzoate [periplasm] + H+ [periplasm] -> 4-Aminobenzoate [cytosol] + H+ [cytosol]. 4-aminobenzoic acid transport via proton symport, periplasmatic, no gene assigned.
- 4-Dehydroxytempol 1-O-Glucuronide [extracellular space] <-> 4-Dehydroxytempol 1-O-Glucuronide [periplasm]. 4-Dehydroxytempol 1-O-Glucuronide diffusion extracellular to periplasm, no gene assigned.
- 4-Dehydroxytempol 1-O-Glucuronide [periplasm] + H+ [periplasm] -> 4-Dehydroxytempol 1-O-Glucuronide [cytosol] + H+ [cytosol]. Glucuronate transport in via proton symport 4-Dehydroxytempol 1-O-Glucuronide, periplasmatic, no gene assigned.
- 4-Dehydroxytempol [cytosol] -> 4-Dehydroxytempol [periplasm]. beta-glucuronidase reaction product export 4-Dehydroxytempol, periplasmatic, no gene assigned.
- 4-Dehydroxytempol [extracellular space] <-> 4-Dehydroxytempol [periplasm]. 4-Dehydroxytempol diffusion extracellular to periplasm, no gene assigned.
- 4-OH-midazolam-glucuronide [extracellular space] <-> 4-OH-midazolam-glucuronide [periplasm]. 4-OH-midazolam-glucuronide diffusion extracellular to periplasm, no gene assigned.
- 4-OH-midazolam-glucuronide [periplasm] + H+ [periplasm] -> 4-OH-midazolam-glucuronide [cytosol] + H+ [cytosol]. Glucuronate transport in via proton symport 4-OH-midazolam-glucuronide, periplasmatic, no gene assigned.
- (4-hydroxyphenyl)acetaldehyde [extracellular space] <-> (4-hydroxyphenyl)acetaldehyde [periplasm]. (4-hydroxyphenyl)acetaldehyde diffusion extracellular to periplasm, no gene assigned.
- (4-hydroxyphenyl)acetaldehyde [periplasm] + H+ [periplasm] <-> (4-hydroxyphenyl)acetaldehyde [cytosol] + H+ [cytosol]. (4-hydroxyphenyl)acetaldehyde transport in via proton symport reversible, periplasmatic, no gene assigned.
- 4-OH-midazolam [cytosol] -> 4-OH-midazolam [periplasm]. beta-glucuronidase reaction product export 4-OH-midazolam, periplasmatic, no gene assigned.
- 4-OH-midazolam [extracellular space] <-> 4-OH-midazolam [periplasm]. 4-OH-midazolam diffusion extracellular to periplasm, no gene assigned.
- 4-Hydroxydiclofenac Glucuronide [extracellular space] <-> 4-Hydroxydiclofenac Glucuronide [periplasm]. 4-Hydroxydiclofenac Glucuronide diffusion extracellular to periplasm, no gene assigned.
- 4-Hydroxydiclofenac Glucuronide [periplasm] + H+ [periplasm] -> 4-Hydroxydiclofenac Glucuronide [cytosol] + H+ [cytosol]. Glucuronate transport in via proton symport 4-Hydroxydiclofenac Glucuronide, periplasmatic, no gene assigned.
- 4-Hydroxydiclofenac [cytosol] -> 4-Hydroxydiclofenac [periplasm]. beta-glucuronidase reaction product export 4-Hydroxydiclofenac, periplasmatic, no gene assigned.
- 4-Hydroxydiclofenac [extracellular space] <-> 4-Hydroxydiclofenac [periplasm]. 4-Hydroxydiclofenac diffusion extracellular to periplasm, no gene assigned.
- 4-Hydroxybenzyl Ketoprofen Glucuronide [extracellular space] <-> 4-Hydroxybenzyl Ketoprofen Glucuronide [periplasm]. 4-Hydroxybenzyl Ketoprofen Glucuronide diffusion extracellular to periplasm, no gene assigned.
- 4-Hydroxybenzyl Ketoprofen Glucuronide [periplasm] + H+ [periplasm] -> 4-Hydroxybenzyl Ketoprofen Glucuronide [cytosol] + H+ [cytosol]. Glucuronate transport in via proton symport 4-Hydroxybenzyl Ketoprofen Glucuronide, periplasmatic, no gene assigned.
- 4-Hydroxybenzyl Ketoprofen [cytosol] -> 4-Hydroxybenzyl Ketoprofen [periplasm]. beta-glucuronidase reaction product export 4-Hydroxybenzyl Ketoprofen, periplasmatic, no gene assigned.
- 4-Hydroxybenzyl Ketoprofen [extracellular space] <-> 4-Hydroxybenzyl Ketoprofen [periplasm]. 4-Hydroxybenzyl Ketoprofen diffusion extracellular to periplasm, no gene assigned.
- 4-Hydroxy Levamisole Glucuronide [extracellular space] <-> 4-Hydroxy Levamisole Glucuronide [periplasm]. 4-Hydroxy Levamisole Glucuronide diffusion extracellular to periplasm, no gene assigned.
- 4-Hydroxy Levamisole Glucuronide [periplasm] + H+ [periplasm] -> 4-Hydroxy Levamisole Glucuronide [cytosol] + H+ [cytosol]. Glucuronate transport in via proton symport 4-Hydroxy Levamisole Glucuronide, periplasmatic, no gene assigned.
- 4-Hydroxy Levamisole (M1) [cytosol] -> 4-Hydroxy Levamisole (M1) [periplasm]. beta-glucuronidase reaction product export 4-Hydroxy Levamisole (M1), periplasmatic, no gene assigned.
- 4-Hydroxy Levamisole (M1) [extracellular space] <-> 4-Hydroxy Levamisole (M1) [periplasm]. 4-Hydroxy Levamisole (M1) diffusion extracellular to periplasm, no gene assigned.
- 4-Hydroxymethamphetamine Glucuronide [extracellular space] <-> 4-Hydroxymethamphetamine Glucuronide [periplasm]. 4-Hydroxymethamphetamine Glucuronide diffusion extracellular to periplasm, no gene assigned.
- 4-Hydroxymethamphetamine Glucuronide [periplasm] + H+ [periplasm] -> 4-Hydroxymethamphetamine Glucuronide [cytosol] + H+ [cytosol]. Glucuronate transport in via proton symport 4-Hydroxymethamphetamine Glucuronide, periplasmatic, no gene assigned.
- 4-Hydroxymethamphetamine [cytosol] -> 4-Hydroxymethamphetamine [periplasm]. beta-glucuronidase reaction product export 4-Hydroxymethamphetamine, periplasmatic, no gene assigned.
- 4-Hydroxymethamphetamine [extracellular space] <-> 4-Hydroxymethamphetamine [periplasm]. 4-Hydroxymethamphetamine diffusion extracellular to periplasm, no gene assigned.
- 4-Hydroxypropranolol Glucuronide [extracellular space] <-> 4-Hydroxypropranolol Glucuronide [periplasm]. 4-Hydroxypropranolol Glucuronide diffusion extracellular to periplasm, no gene assigned.
- 4-Hydroxypropranolol Glucuronide [periplasm] + H+ [periplasm] -> 4-Hydroxypropranolol Glucuronide [cytosol] + H+ [cytosol]. Glucuronate transport in via proton symport 4-Hydroxypropranolol Glucuronide, periplasmatic, no gene assigned.
- 4-Hydroxypropanolol [cytosol] -> 4-Hydroxypropanolol [periplasm]. beta-glucuronidase reaction product export 4-Hydroxypropanolol, periplasmatic, no gene assigned.
- 4-Hydroxypropanolol [extracellular space] <-> 4-Hydroxypropanolol [periplasm]. 4-Hydroxypropanolol diffusion extracellular to periplasm, no gene assigned.
- 4-Hydroxy Triazolam Glucuronide [extracellular space] <-> 4-Hydroxy Triazolam Glucuronide [periplasm]. 4-Hydroxy Triazolam Glucuronide diffusion extracellular to periplasm, no gene assigned.
- 4-Hydroxy Triazolam Glucuronide [periplasm] + H+ [periplasm] -> 4-Hydroxy Triazolam Glucuronide [cytosol] + H+ [cytosol]. Glucuronate transport in via proton symport 4-Hydroxy Triazolam Glucuronide, periplasmatic, no gene assigned.
- 4-Hydroxytriazolam [cytosol] -> 4-Hydroxytriazolam [periplasm]. beta-glucuronidase reaction product export 4-Hydroxytriazolam, periplasmatic, no gene assigned.
- 4-Hydroxytriazolam [extracellular space] <-> 4-Hydroxytriazolam [periplasm]. 4-Hydroxytriazolam diffusion extracellular to periplasm, no gene assigned.
- 4-Hydroxyvoriconazole Glucuronide [extracellular space] <-> 4-Hydroxyvoriconazole Glucuronide [periplasm]. 4-Hydroxyvoriconazole Glucuronide diffusion extracellular to periplasm, no gene assigned.
- 4-Hydroxyvoriconazole Glucuronide [periplasm] + H+ [periplasm] -> 4-Hydroxyvoriconazole Glucuronide [cytosol] + H+ [cytosol]. Glucuronate transport in via proton symport 4-Hydroxyvoriconazole Glucuronide, periplasmatic, no gene assigned.
- 4-Hydroxyvoriconazole [cytosol] -> 4-Hydroxyvoriconazole [periplasm]. beta-glucuronidase reaction product export 4-Hydroxyvoriconazole, periplasmatic, no gene assigned.
- 4-Hydroxyvoriconazole [extracellular space] <-> 4-Hydroxyvoriconazole [periplasm]. 4-Hydroxyvoriconazole diffusion extracellular to periplasm, no gene assigned.
- 5-Aminosalicylic Acid (Mesalamine) [extracellular space] <-> 5-Aminosalicylic Acid (Mesalamine) [periplasm]. 5-aminosalicylic acid (Mesalamine) diffusion extracellular to periplasm, no gene assigned.
- 5-Aminosalicylic Acid (Mesalamine) [periplasm] <-> 5-Aminosalicylic Acid (Mesalamine) [cytosol]. 5-aminosalicylic acid permease, periplasmatic, no gene assigned.
- 5-Fluorouracil [extracellular space] <-> 5-Fluorouracil [periplasm]. 5-Fluorouracil diffusion extracellular to periplasm, no gene assigned.
- 5-Fluorouracil [periplasm] <-> 5-Fluorouracil [cytosol]. 5-Fluorouracil transport via Faciliated Diffusion, periplasmatic, no gene assigned.
- 5-Methyltetrahydrofolate [extracellular space] <-> 5-Methyltetrahydrofolate [periplasm]. 5-Methyltetrahydrofolate diffusion extracellular to periplasm, no gene assigned.
- 5-hydroxy-fluvastatin-glucuronide [extracellular space] <-> 5-hydroxy-fluvastatin-glucuronide [periplasm]. 5-hydroxy-fluvastatin-glucuronide diffusion extracellular to periplasm, no gene assigned.
- 5-hydroxy-fluvastatin-glucuronide [periplasm] + H+ [periplasm] -> 5-hydroxy-fluvastatin-glucuronide [cytosol] + H+ [cytosol]. Glucuronate transport in via proton symport 5-hydroxy-fluvastatin-glucuronide, periplasmatic, no gene assigned.
- 5-hydroxy-fluvastatin [cytosol] -> 5-hydroxy-fluvastatin [periplasm]. beta-glucuronidase reaction product export 5-hydroxy-fluvastatin, periplasmatic, no gene assigned.
- 5-hydroxy-fluvastatin [extracellular space] <-> 5-hydroxy-fluvastatin [periplasm]. 5-hydroxy-fluvastatin diffusion extracellular to periplasm, no gene assigned.
- 5-Hydroxy-Sulfapyridine-O-Glucuronide [extracellular space] <-> 5-Hydroxy-Sulfapyridine-O-Glucuronide [periplasm]. 5-Hydroxy-Sulfapyridine-O-Glucuronide diffusion extracellular to periplasm, no gene assigned.
- 5-Hydroxy-Sulfapyridine-O-Glucuronide [periplasm] + H+ [periplasm] -> 5-Hydroxy-Sulfapyridine-O-Glucuronide [cytosol] + H+ [cytosol]. Glucuronate transport in via proton symport 5-Hydroxy-Sulfapyridine-O-Glucuronide, periplasmatic, no gene assigned.
- 5-Hydroxy-Sulfapyridine [cytosol] -> 5-Hydroxy-Sulfapyridine [periplasm]. beta-glucuronidase reaction product export 5-Hydroxy-Sulfapyridine, periplasmatic, no gene assigned.
- 5-Hydroxy-Sulfapyridine [extracellular space] <-> 5-Hydroxy-Sulfapyridine [periplasm]. 5-Hydroxy-Sulfapyridine diffusion extracellular to periplasm, no gene assigned.
- 6-beta-OH-gliclazide-glucuronide [extracellular space] <-> 6-beta-OH-gliclazide-glucuronide [periplasm]. 6-beta-OH-gliclazide-glucuronide diffusion extracellular to periplasm, no gene assigned.
- 6-beta-OH-gliclazide-glucuronide [periplasm] + H+ [periplasm] -> 6-beta-OH-gliclazide-glucuronide [cytosol] + H+ [cytosol]. Glucuronate transport in via proton symport 6-beta-OH-gliclazide-glucuronide, periplasmatic, no gene assigned.
- 6-beta-OH-gliclazide [cytosol] -> 6-beta-OH-gliclazide [periplasm]. beta-glucuronidase reaction product export 6-beta-OH-gliclazide, periplasmatic, no gene assigned.
- 6-beta-OH-gliclazide [extracellular space] <-> 6-beta-OH-gliclazide [periplasm]. 6-beta-OH-gliclazide diffusion extracellular to periplasm, no gene assigned.
- 6-hydroxy-fluvastatin-glucuronide [extracellular space] <-> 6-hydroxy-fluvastatin-glucuronide [periplasm]. 6-hydroxy-fluvastatin-glucuronide diffusion extracellular to periplasm, no gene assigned.
- 6-hydroxy-fluvastatin-glucuronide [periplasm] + H+ [periplasm] -> 6-hydroxy-fluvastatin-glucuronide [cytosol] + H+ [cytosol]. Glucuronate transport in via proton symport 6-hydroxy-fluvastatin-glucuronide, periplasmatic, no gene assigned.
- 6-hydroxy-fluvastatin [cytosol] -> 6-hydroxy-fluvastatin [periplasm]. beta-glucuronidase reaction product export 6-hydroxy-fluvastatin, periplasmatic, no gene assigned.
- 6-hydroxy-fluvastatin [extracellular space] <-> 6-hydroxy-fluvastatin [periplasm]. 6-hydroxy-fluvastatin diffusion extracellular to periplasm, no gene assigned.
- 7-Aminoclonazepam [extracellular space] <-> 7-Aminoclonazepam [periplasm]. 7-Aminoclonazepam diffusion extracellular to periplasm, no gene assigned.
- 7-beta-OH-gliclazide-glucuronide [extracellular space] <-> 7-beta-OH-gliclazide-glucuronide [periplasm]. 7-beta-OH-gliclazide-glucuronide diffusion extracellular to periplasm, no gene assigned.
- 7-beta-OH-gliclazide-glucuronide [periplasm] + H+ [periplasm] -> 7-beta-OH-gliclazide-glucuronide [cytosol] + H+ [cytosol]. Glucuronate transport in via proton symport (in),7-beta-OH-gliclazide-glucuronide, periplasmatic, no gene assigned.
- 7-beta-OH-gliclazide [cytosol] -> 7-beta-OH-gliclazide [periplasm]. beta-glucuronidase reaction product export,7-beta-OH-gliclazide, periplasmatic, no gene assigned.
- 7-beta-OH-gliclazide [extracellular space] <-> 7-beta-OH-gliclazide [periplasm]. 7-beta-OH-gliclazide diffusion extracellular to periplasm, no gene assigned.
- 7-Dehydrochenodeoxycholate [extracellular space] <-> 7-Dehydrochenodeoxycholate [periplasm]. 7-Dehydrochenodeoxycholate diffusion extracellular to periplasm, no gene assigned.
- 3alpha,12alpha-Dihydroxy-7-oxo-5beta-cholanate [extracellular space] <-> 3alpha,12alpha-Dihydroxy-7-oxo-5beta-cholanate [periplasm]. 3alpha,12alpha-Dihydroxy-7-oxo-5beta-cholanate diffusion extracellular to periplasm, no gene assigned.
- 3alpha,12alpha-Dihydroxy-7-oxo-5beta-cholanate [periplasm] + H+ [periplasm] <-> 3alpha,12alpha-Dihydroxy-7-oxo-5beta-cholanate [cytosol] + H+ [cytosol]. Bile acid transport, 7-Dehydrocholate, periplasmatic, no gene assigned.
- 7-hydroxy-Efavirenz Glucuronide [extracellular space] <-> 7-hydroxy-Efavirenz Glucuronide [periplasm]. 7-hydroxy-Efavirenz Glucuronide diffusion extracellular to periplasm, no gene assigned.
- 7-hydroxy-Efavirenz Glucuronide [periplasm] + H+ [periplasm] -> 7-hydroxy-Efavirenz Glucuronide [cytosol] + H+ [cytosol]. Glucuronate transport in via proton symport 7-hydroxy-Efavirenz Glucuronide, periplasmatic, no gene assigned.
- 7-hydroxy-Efavirenz [cytosol] -> 7-hydroxy-Efavirenz [periplasm]. beta-glucuronidase reaction product export 7-hydroxy-Efavirenz, periplasmatic, no gene assigned.
- 7-hydroxy-Efavirenz [extracellular space] <-> 7-hydroxy-Efavirenz [periplasm]. 7-hydroxy-Efavirenz diffusion extracellular to periplasm, no gene assigned.
- 8,14-Dihydroxyefavirenz Glucuronide [extracellular space] <-> 8,14-Dihydroxyefavirenz Glucuronide [periplasm]. 8,14-Dihydroxyefavirenz Glucuronide diffusion extracellular to periplasm, no gene assigned.
- 8,14-Dihydroxyefavirenz Glucuronide [periplasm] + H+ [periplasm] -> 8,14-Dihydroxyefavirenz Glucuronide [cytosol] + H+ [cytosol]. Glucuronate transport in via proton symport 8 14-Dihydroxyefavirenz Glucuronide, periplasmatic, no gene assigned.
- 8,14-Dihydroxyefavirenz [cytosol] -> 8,14-Dihydroxyefavirenz [periplasm]. beta-glucuronidase reaction product export 8 14-Dihydroxyefavirenz, periplasmatic, no gene assigned.
- 8,14-Dihydroxyefavirenz [extracellular space] <-> 8,14-Dihydroxyefavirenz [periplasm]. 8,14-Dihydroxyefavirenz diffusion extracellular to periplasm, no gene assigned.
- 8-hydroxy-Efavirenz Glucuronide [extracellular space] <-> 8-hydroxy-Efavirenz Glucuronide [periplasm]. 8-hydroxy-Efavirenz Glucuronide diffusion extracellular to periplasm, no gene assigned.
- 8-hydroxy-Efavirenz Glucuronide [periplasm] + H+ [periplasm] -> 8-hydroxy-Efavirenz Glucuronide [cytosol] + H+ [cytosol]. Glucuronate transport in via proton symport 8-hydroxy-Efavirenz Glucuronide, periplasmatic, no gene assigned.
- 8-hydroxy-Efavirenz [cytosol] -> 8-hydroxy-Efavirenz [periplasm]. beta-glucuronidase reaction product export 8-hydroxy-Efavirenz, periplasmatic, no gene assigned.
- 8-hydroxy-Efavirenz [extracellular space] <-> 8-hydroxy-Efavirenz [periplasm]. 8-hydroxy-Efavirenz diffusion extracellular to periplasm, no gene assigned.
- N-Acetyl-5-Aminosalicylic Acid [cytosol] <-> N-Acetyl-5-Aminosalicylic Acid [periplasm]. N-Acetyl-5-Aminosalicylic Acid permease, periplasmatic, no gene assigned.
- N-Acetyl-5-Aminosalicylic Acid [extracellular space] <-> N-Acetyl-5-Aminosalicylic Acid [periplasm]. N-Acetyl-5-Aminosalicylic Acid diffusion extracellular to periplasm, no gene assigned.
- Acetoacetate [extracellular space] <-> Acetoacetate [periplasm]. acetoacetate diffusion extracellular to periplasm, no gene assigned.
- Acetoacetate [periplasm] + H+ [periplasm] <-> Acetoacetate [cytosol] + H+ [cytosol]. Acetoacetate Transport via Proton Symport, periplasmatic, no gene assigned.
- Acetaldehyde [extracellular space] <-> Acetaldehyde [periplasm]. acetaldehyde diffusion extracellular to periplasm, no gene assigned.
- Acetaldehyde [periplasm] <-> Acetaldehyde [cytosol]. Acetaldehyde Reversible Transport, periplasmatic, no gene assigned.
- N-acetyl-D-glucosamine [extracellular space] <-> N-acetyl-D-glucosamine [periplasm]. N-acetyl-D-glucosamine diffusion extracellular to periplasm, no gene assigned.
- N-acetyl-D-glucosamine [periplasm] + Phosphoenolpyruvate [cytosol] -> N-acetyl-D-glucosamine 6-phosphate(2-) [cytosol] + Pyruvate [cytosol]. N-Acetyl-D-glucosamine transport via PEP:Pyr PTS, periplasmatic, no gene assigned.
- N-Acetylisoniazid [cytosol] <-> N-Acetylisoniazid [periplasm]. N-Acetylisoniazid permease, periplasmatic, no gene assigned.
- N-Acetylisoniazid [extracellular space] <-> N-Acetylisoniazid [periplasm]. N-Acetylisoniazid diffusion extracellular to periplasm, no gene assigned.
- Acetaminophen glucuronide [extracellular space] <-> Acetaminophen glucuronide [periplasm]. Acetaminophen glucuronide diffusion extracellular to periplasm, no gene assigned.
- Acetaminophen glucuronide [periplasm] + H+ [periplasm] -> Acetaminophen glucuronide [cytosol] + H+ [cytosol]. Glucuronate transport in via proton symport Acetaminophen glucuronide, periplasmatic, no gene assigned.
- Acetaminophen Glucuronide [extracellular space] <-> Acetaminophen Glucuronide [periplasm]. Acetaminophen Glucuronide diffusion extracellular to periplasm, no gene assigned.
- Acetaminophen Glucuronide [periplasm] + H+ [periplasm] -> Acetaminophen Glucuronide [cytosol] + H+ [cytosol]. Glucuronate transport in via proton symport Acetaminophen Glucuronide, periplasmatic, no gene assigned.
- acetaminophen/ paracetamol [cytosol] -> acetaminophen/ paracetamol [periplasm]. beta-glucuronidase reaction product export Acetaminophen, periplasmatic, no gene assigned.
- acetaminophen/ paracetamol [extracellular space] <-> acetaminophen/ paracetamol [periplasm]. acetaminophen/ paracetamol diffusion extracellular to periplasm, no gene assigned.
- Acetyl 4-Aminobenzoylglycine Glucuronide [extracellular space] <-> Acetyl 4-Aminobenzoylglycine Glucuronide [periplasm]. Acetyl 4-Aminobenzoylglycine Glucuronide diffusion extracellular to periplasm, no gene assigned.
- Acetyl 4-Aminobenzoylglycine Glucuronide [periplasm] + H+ [periplasm] -> Acetyl 4-Aminobenzoylglycine Glucuronide [cytosol] + H+ [cytosol]. Glucuronate transport in via proton symport Acetyl 4-Aminobenzoylglycine Glucuronide, periplasmatic, no gene assigned.
- Acetyl 4-Aminobenzoylglycine [cytosol] -> Acetyl 4-Aminobenzoylglycine [periplasm]. beta-glucuronidase reaction product export Acetyl 4-Aminobenzoylglycine, periplasmatic, no gene assigned.
- Acetyl 4-Aminobenzoylglycine [extracellular space] <-> Acetyl 4-Aminobenzoylglycine [periplasm]. Acetyl 4-Aminobenzoylglycine diffusion extracellular to periplasm, no gene assigned.
- Acetate [extracellular space] <-> Acetate [periplasm]. acetate diffusion extracellular to periplasm, no gene assigned.
- Acetate [periplasm] <-> Acetate [cytosol]. acetate transporter, periplasmatic, no gene assigned.
- Adenosine [extracellular space] <-> Adenosine [periplasm]. Adenosine diffusion extracellular to periplasm, no gene assigned.
- Adenosine [periplasm] + H+ [periplasm] <-> Adenosine [cytosol] + H+ [cytosol]. Adenosine Transport Cnt3, periplasmatic, no gene assigned.
- Adenosylcobalamin [extracellular space] <-> Adenosylcobalamin [periplasm]. Adenosylcobalamin diffusion extracellular to periplasm, no gene assigned.
- Adenosylcobalamin [periplasm] + ATP [cytosol] + H2O [cytosol] -> Adenosylcobalamin [cytosol] + ADP [cytosol] + H+ [cytosol] + phosphate [cytosol]. Adenosylcobalamin transport via ABC system, periplasmatic, no gene assigned.
- Adenosylcobalamin [cytosol] -> Adenosylcobalamin [periplasm]. Release of B12 by SIMPle Diffusion, periplasmatic, no gene assigned.
- 2-Oxoglutarate [extracellular space] <-> 2-Oxoglutarate [periplasm]. 2-Oxoglutarate diffusion extracellular to periplasm, no gene assigned.
- 2-Oxoglutarate [periplasm] + H+ [periplasm] <-> 2-Oxoglutarate [cytosol] + H+ [cytosol]. 2-oxoglutarate reversible transport via symport, periplasmatic, no gene assigned.
- L-alanyl-L-aspartate [extracellular space] <-> L-alanyl-L-aspartate [periplasm]. L-alanyl-L-aspartate diffusion extracellular to periplasm, no gene assigned.